One subsystem of Lactobacillus plantarum strain RI-190 (Tjmoutinho/Lactobacillus), a genome-scale metabolic model of Lactiplantibacillus plantarum: 14 reactions and 14 genes.
The model file names no subsystems; reactions are grouped by the subsystem or pathway that their identifiers have in BiGG, VMH, KEGG or MetaCyc, so a group may be only a fragment of its pathway.

reaction | equation | compartment | EC | gene rule | PMID
5-Amino-2-oxopentanoate:2-oxoglutarate aminotransferase | 2-Oxoglutarate + L-histidinol-phosphate <=> L-Glutamate + imidazole acetol-phosphate | cytosol | 2.6.1.9 | 1590_._361_._peg_._1699 | -
N-Formimino-L-glutamate formiminohydrolase | L-Glutamate + Formamide => H2O + N-Formimino-L-glutamate | cytosol | 3.5.3.8 | 1590_._361_._peg_._2973 | -
5-Formiminotetrahydrofolate:L-glutamate N-formiminotransferase | L-Glutamate + 5-Formiminotetrahydrofolate <=> Tetrahydrofolate + N-Formimino-L-glutamate | cytosol | 2.1.2.5 | 1590_._361_._peg_._2020 | -
1-(5-phospho-D-ribosyl)-ATP:diphosphate phospho-alpha-D-ribosyl-transferase | ATP + PRPP => PPi + H+ + Phosphoribosyl-ATP | cytosol | 2.4.2.17 | 1590_._361_._peg_._1690 | -
Phosphoribosyl-ATP pyrophosphohydrolase | H2O + Phosphoribosyl-ATP => PPi + 2 H+ + Phosphoribosyl-AMP | cytosol | 3.6.1.31 | 1590_._361_._peg_._1697 and 1590_._361_._peg_._1698 | -
1-(5-phospho-D-ribosyl)-AMP 1,6-hydrolase | H2O + Phosphoribosyl-AMP <=> phosphoribosylformiminoaicar-phosphate | cytosol | 3.5.4.19 | 1590_._361_._peg_._1697 and 1590_._361_._peg_._1698 | -
N-(5'-Phospho-D-ribosylformimino)-5-amino-1- (5''-phospho-D-ribosyl)-4-imidazolecarboxamide ketol-isomerase | H+ + phosphoribosylformiminoaicar-phosphate <=> phosphoribulosylformimino-AICAR-phosphate | cytosol | 5.3.1.16 | 1590_._361_._peg_._1695 | -
Imidazole-glycerol-3-phosphate synthase | L-Glutamine + phosphoribulosylformimino-AICAR-phosphate => L-Glutamate + 2 H+ + D-erythro-imidazol-glycerol-phosphate + AICAR | cytosol | 2.4.2.-, 4.1.3.-, 4.3.2.10 | 1590_._361_._peg_._1696 | -
D-erythro-1-(Imidazol-4-yl)glycerol 3-phosphate hydro-lyase | D-erythro-imidazol-glycerol-phosphate => H2O + imidazole acetol-phosphate | cytosol | 4.2.1.19 | 1590_._361_._peg_._1693 or 1590_._361_._peg_._1409 | -
L-Histidinol-phosphate phosphohydrolase | H2O + L-histidinol-phosphate => Phosphate + L-Histidinol | cytosol | 3.1.3.15 | 1590_._361_._peg_._1689 | -
L-Histidinol:NAD+ oxidoreductase | NAD + L-Histidinol <=> NADH + H+ + L-Histidinal | cytosol | 1.1.1.23 | 1590_._361_._peg_._1692 or 1590_._361_._peg_._1692 | -
L-Histidinal:NAD+ oxidoreductase | H2O + NAD + L-Histidinal => NADH + 2 H+ + L-Histidine | cytosol | 1.1.1.23 | 1590_._361_._peg_._1692 or 1590_._361_._peg_._1692 | -
beta-Alanyl-N(pai)-methyl-L-histidine hydrolase | H2O + Anserine <=> beta-Alanine + 1-Methylhistidine | cytosol | 3.4.13.20, 3.4.13.5 | 1590_._361_._peg_._306 | -
N-Formyl-L-aspartate amidohydrolase | H2O + N-Formyl-L-aspartate <=> L-Aspartate + Formate | cytosol | 3.5.1.15, 3.5.1.8 | 1590_._361_._peg_._1649 | -

Subsystem: Histidine metabolism